Ascorbate and aldarate metabolism - Aggregatibacter aphrophilus NJ8700
KEGG pathway aap00053
Organism: Aggregatibacter aphrophilus NJ8700 (Prokaryotes > Bacteria > other Gammaproteobacteria > Aggregatibacter)
Projected from a reference pathway through KEGG orthologs, so not all of it need apply to this organism.
Class: Metabolism > Carbohydrate metabolism

[Ascorbate degradation, ascorbate => D-xylulose-5P (module M00550, complete in this genome)]
1. Ascorbate => L-Ascorbate 6-phosphate. Protein N(pi)-phospho-L-histidine + Ascorbate <=> Protein histidine + L-Ascorbate 6-phosphate (R07671, EC 2.7.1.194). Catalysed by ascorbate PTS system EIIA or EIIAB component: NT05HA_1248; ascorbate PTS system EIIB component: NT05HA_1247, NT05HA_1126.
2. L-Ascorbate 6-phosphate => 3-Dehydro-L-gulonate 6-phosphate. L-Ascorbate 6-phosphate + H2O <=> 3-Dehydro-L-gulonate 6-phosphate (R07677, EC 3.1.1.-). Catalysed by L-ascorbate 6-phosphate lactonase: NT05HA_1246.
3. 3-Dehydro-L-gulonate 6-phosphate => L-Xylulose 5-phosphate. 3-Dehydro-L-gulonate 6-phosphate + H+ <=> L-Xylulose 5-phosphate + CO2 (R07125, EC 4.1.1.85). Catalysed by 3-dehydro-L-gulonate-6-phosphate decarboxylase: NT05HA_1249.
4. L-Xylulose 5-phosphate => L-Ribulose 5-phosphate. L-Ribulose 5-phosphate <=> L-Xylulose 5-phosphate (R03244, EC 5.1.3.22). Catalysed by L-ribulose-5-phosphate 3-epimerase: NT05HA_1244.
5. L-Ribulose 5-phosphate <=> D-Xylulose 5-phosphate (R05850, EC 5.1.3.4). Catalysed by L-ribulose-5-phosphate 4-epimerase: NT05HA_1243.

[Modules complete in this genome]
- Ascorbate degradation, ascorbate => D-xylulose-5P (M00550)
